Glycolysis/gluconeogenesis in an organism or community that the file does not name
Subsystem of Ochrobactrum_A_rhizosphaerae_MAG_01_testmultiplegenomes (TheMEMOLab/SalmonMicrobialGenomeAtlas_SMGA), a genome-scale metabolic model of an organism or community that the file does not name. It holds 27 reactions and 37 genes.

1. alcohol dehydrogenase (ethanol), EC 1.1.1.1, 1.1.1.71
   Ethanol + NAD+ ⇌ Acetaldehyde + H+ + NADH  (cytosol)
   Genes: (Ochrobactrum_A_rhizosphaerae_MAG_01__testmultiplegenomes.RAST.CDS.268 or Ochrobactrum_A_rhizosphaerae_MAG_01__testmultiplegenomes.RAST.CDS.3350 or Ochrobactrum_A_rhizosphaerae_MAG_01__testmultiplegenomes.RAST.CDS.2715 or Ochrobactrum_A_rhizosphaerae_MAG_01__testmultiplegenomes.RAST.CDS.531) or Ochrobactrum_A_rhizosphaerae_MAG_01__testmultiplegenomes.RAST.CDS.3182

2. Aldehyde Dehydrogenase (Acetaldehyde, NAD), EC 1.2.1.3, 1.2.1.5
   Acetaldehyde + H2O + NAD+ → Acetate + 2 H+ + NADH  (cytosol)
   Genes: Ochrobactrum_A_rhizosphaerae_MAG_01__testmultiplegenomes.RAST.CDS.2794 or Ochrobactrum_A_rhizosphaerae_MAG_01__testmultiplegenomes.RAST.CDS.2714 or Ochrobactrum_A_rhizosphaerae_MAG_01__testmultiplegenomes.RAST.CDS.679 or Ochrobactrum_A_rhizosphaerae_MAG_01__testmultiplegenomes.RAST.CDS.4109 or Ochrobactrum_A_rhizosphaerae_MAG_01__testmultiplegenomes.RAST.CDS.269

3. Acetyl Coenzyme A Synthetase, EC 6.2.1.1
   Acetate + ATP + CoA → Acetyl-CoA + AMP + Diphosphate  (cytosol)
   Genes: Ochrobactrum_A_rhizosphaerae_MAG_01__testmultiplegenomes.RAST.CDS.2409 or Ochrobactrum_A_rhizosphaerae_MAG_01__testmultiplegenomes.RAST.CDS.725

4. pyruvate dehydrogenase (dihydrolipoamide) reversible, EC 2.3.1.12, 2.3.1.168
   S-Acetyldihydrolipoamide + CoA ⇌ Acetyl-CoA + dihydrolipoamide  (cytosol)
   Genes: Ochrobactrum_A_rhizosphaerae_MAG_01__testmultiplegenomes.RAST.CDS.2546

5. pyruvate dehydrogenase (dihydrolipoamide dehydrogenase)
   dihydrolipoamide + NAD+ → H+ + lipoamide + NADH  (cytosol)
   Genes: Ochrobactrum_A_rhizosphaerae_MAG_01__testmultiplegenomes.RAST.CDS.1470 or Ochrobactrum_A_rhizosphaerae_MAG_01__testmultiplegenomes.RAST.CDS.2479 or Ochrobactrum_A_rhizosphaerae_MAG_01__testmultiplegenomes.RAST.CDS.4041

6. Aldehyde Dehydrogenase (Acetaldehyde, NADP), EC 1.2.1.-, 1.2.1.4, 1.2.1.5
   Acetaldehyde + H2O + NADP+ → Acetate + 2 H+ + NADPH  (cytosol)
   Genes: Ochrobactrum_A_rhizosphaerae_MAG_01__testmultiplegenomes.RAST.CDS.585

7. aldehyde dehydrogenase D glyceraldehyde NAD
   D-Glyceraldehyde + H2O + NAD+ → D-glycerate + 2 H+ + NADH  (cytosol)
   Genes: Ochrobactrum_A_rhizosphaerae_MAG_01__testmultiplegenomes.RAST.CDS.2794 or Ochrobactrum_A_rhizosphaerae_MAG_01__testmultiplegenomes.RAST.CDS.2714 or Ochrobactrum_A_rhizosphaerae_MAG_01__testmultiplegenomes.RAST.CDS.679 or Ochrobactrum_A_rhizosphaerae_MAG_01__testmultiplegenomes.RAST.CDS.4109 or Ochrobactrum_A_rhizosphaerae_MAG_01__testmultiplegenomes.RAST.CDS.269

8. Enolase, EC 4.2.1.11
   D-Glycerate 2-phosphate ⇌ H2O + Phosphoenolpyruvate  (cytosol)
   Genes: Ochrobactrum_A_rhizosphaerae_MAG_01__testmultiplegenomes.RAST.CDS.2540

9. Pyruvate Kinase, EC 2.7.1.40
   ADP + H+ + Phosphoenolpyruvate → ATP + Pyruvate  (cytosol)
   Genes: Ochrobactrum_A_rhizosphaerae_MAG_01__testmultiplegenomes.RAST.CDS.193 or Ochrobactrum_A_rhizosphaerae_MAG_01__testmultiplegenomes.RAST.CDS.742

10. L-Lactate Dehydrogenase, EC 1.1.1.27
   L-lactate + NAD+ ⇌ H+ + NADH + Pyruvate  (cytosol)
   Genes: Ochrobactrum_A_rhizosphaerae_MAG_01__testmultiplegenomes.RAST.CDS.2506

11. GTP:Pyruvate O2-Phosphotransferase
   GDP + H+ + Phosphoenolpyruvate → GTP + Pyruvate  (cytosol)
   Genes: Ochrobactrum_A_rhizosphaerae_MAG_01__testmultiplegenomes.RAST.CDS.742 or Ochrobactrum_A_rhizosphaerae_MAG_01__testmultiplegenomes.RAST.CDS.193

12. CTP:Pyruvate O2-Phosphotransferase
   CDP + H+ + Phosphoenolpyruvate → CTP + Pyruvate  (cytosol)
   Genes: Ochrobactrum_A_rhizosphaerae_MAG_01__testmultiplegenomes.RAST.CDS.742 or Ochrobactrum_A_rhizosphaerae_MAG_01__testmultiplegenomes.RAST.CDS.193

13. UTP:Pyruvate O2-Phosphotransferase
   H+ + Phosphoenolpyruvate + UDP → Pyruvate + UTP  (cytosol)
   Genes: Ochrobactrum_A_rhizosphaerae_MAG_01__testmultiplegenomes.RAST.CDS.742 or Ochrobactrum_A_rhizosphaerae_MAG_01__testmultiplegenomes.RAST.CDS.193

14. DATP:Pyruvate O2-Phosphotransferase, EC 2.7.1.40
   dADP + H+ + Phosphoenolpyruvate → dATP + Pyruvate  (cytosol)
   Genes: Ochrobactrum_A_rhizosphaerae_MAG_01__testmultiplegenomes.RAST.CDS.742 or Ochrobactrum_A_rhizosphaerae_MAG_01__testmultiplegenomes.RAST.CDS.193

15. DATP:Pyruvate O2-Phosphotransferase
   dGDP + H+ + Phosphoenolpyruvate → dGTP + Pyruvate  (cytosol)
   Genes: Ochrobactrum_A_rhizosphaerae_MAG_01__testmultiplegenomes.RAST.CDS.742 or Ochrobactrum_A_rhizosphaerae_MAG_01__testmultiplegenomes.RAST.CDS.193

16. Fructose-Bisphosphate Aldolase, EC 4.1.2.13
   D-Fructose 1,6-bisphosphate ⇌ Dihydroxyacetone phosphate + Glyceraldehyde 3-phosphate  (cytosol)
   Genes: Ochrobactrum_A_rhizosphaerae_MAG_01__testmultiplegenomes.RAST.CDS.3320 or Ochrobactrum_A_rhizosphaerae_MAG_01__testmultiplegenomes.RAST.CDS.722

17. Triose-Phosphate Isomerase, EC 5.3.1.1
   Dihydroxyacetone phosphate ⇌ Glyceraldehyde 3-phosphate  (cytosol)
   Genes: Ochrobactrum_A_rhizosphaerae_MAG_01__testmultiplegenomes.RAST.CDS.39 or Ochrobactrum_A_rhizosphaerae_MAG_01__testmultiplegenomes.RAST.CDS.2997

18. Glyceraldehyde-3-Phosphate Dehydrogenase, EC 1.2.1.12, 1.2.1.59
   Glyceraldehyde 3-phosphate + NAD+ + phosphate ⇌ 3-Phospho-D-glyceroyl phosphate + H+ + NADH  (cytosol)
   Genes: Ochrobactrum_A_rhizosphaerae_MAG_01__testmultiplegenomes.RAST.CDS.718

19. D-Glyceraldehyde-3-phosphate:NADP+ oxidoreductase(phosphorylating)
   Glyceraldehyde 3-phosphate + NADP+ + phosphate ⇌ 3-Phospho-D-glyceroyl phosphate + H+ + NADPH  (cytosol)
   Genes: Ochrobactrum_A_rhizosphaerae_MAG_01__testmultiplegenomes.RAST.CDS.718

20. Phosphoglycerate Kinase, EC 2.7.2.3
   3-Phospho-D-glycerate + ATP ⇌ 3-Phospho-D-glyceroyl phosphate + ADP  (cytosol)
   Genes: Ochrobactrum_A_rhizosphaerae_MAG_01__testmultiplegenomes.RAST.CDS.720

21. Fructose-Bisphosphatase, EC 3.1.3.11
   D-Fructose 1,6-bisphosphate + H2O → D-Fructose 6-phosphate + phosphate  (cytosol)
   Genes: Ochrobactrum_A_rhizosphaerae_MAG_01__testmultiplegenomes.RAST.CDS.3321 or (Ochrobactrum_A_rhizosphaerae_MAG_01__testmultiplegenomes.RAST.CDS.516 or Ochrobactrum_A_rhizosphaerae_MAG_01__testmultiplegenomes.RAST.CDS.1976)

22. beta-D-Glucose 6-phosphate ketol-isomerase, EC 5.3.1.9
   beta-D-glucose 6-phosphate ⇌ D-Fructose 6-phosphate  (cytosol)
   Genes: Ochrobactrum_A_rhizosphaerae_MAG_01__testmultiplegenomes.RAST.CDS.3638 or Ochrobactrum_A_rhizosphaerae_MAG_01__testmultiplegenomes.RAST.CDS.2143

23. Glucose-6-Phosphate Isomerase, EC 5.3.1.9
   D-Glucose 6-phosphate ⇌ D-Fructose 6-phosphate  (cytosol)
   Genes: Ochrobactrum_A_rhizosphaerae_MAG_01__testmultiplegenomes.RAST.CDS.3638 or Ochrobactrum_A_rhizosphaerae_MAG_01__testmultiplegenomes.RAST.CDS.2143

24. aldose 1-epimerase (glucose), reversible
   beta D-glucose ⇌ D-glucose  (cytosol)
   Genes: Ochrobactrum_A_rhizosphaerae_MAG_01__testmultiplegenomes.RAST.CDS.3345 or Ochrobactrum_A_rhizosphaerae_MAG_01__testmultiplegenomes.RAST.CDS.3390

25. Hexokinase (D-Glucose:ATP), EC 2.7.1.1, 2.7.1.2
   ATP + D-glucose → ADP + D-Glucose 6-phosphate + H+  (cytosol)
   Genes: Ochrobactrum_A_rhizosphaerae_MAG_01__testmultiplegenomes.RAST.CDS.4101

26. Phosphoglucomutase, EC 5.4.2.2, 5.4.2.5, 5.4.2.8
   D-Glucose 1-phosphate ⇌ D-Glucose 6-phosphate  (cytosol)
   Genes: Ochrobactrum_A_rhizosphaerae_MAG_01__testmultiplegenomes.RAST.CDS.1013

27. Phosphoglycerate Mutase, EC 5.4.2.1, 5.4.2.11, 5.4.2.12
   D-Glycerate 2-phosphate ⇌ 3-Phospho-D-glycerate  (cytosol)
   Genes: Ochrobactrum_A_rhizosphaerae_MAG_01__testmultiplegenomes.RAST.CDS.4104

Genes: Ochrobactrum_A_rhizosphaerae_MAG_01__testmultiplegenomes.RAST.CDS.2409, Ochrobactrum_A_rhizosphaerae_MAG_01__testmultiplegenomes.RAST.CDS.725, Ochrobactrum_A_rhizosphaerae_MAG_01__testmultiplegenomes.RAST.CDS.268, Ochrobactrum_A_rhizosphaerae_MAG_01__testmultiplegenomes.RAST.CDS.3350, Ochrobactrum_A_rhizosphaerae_MAG_01__testmultiplegenomes.RAST.CDS.2715, Ochrobactrum_A_rhizosphaerae_MAG_01__testmultiplegenomes.RAST.CDS.531, Ochrobactrum_A_rhizosphaerae_MAG_01__testmultiplegenomes.RAST.CDS.3182, Ochrobactrum_A_rhizosphaerae_MAG_01__testmultiplegenomes.RAST.CDS.2794, Ochrobactrum_A_rhizosphaerae_MAG_01__testmultiplegenomes.RAST.CDS.2714, Ochrobactrum_A_rhizosphaerae_MAG_01__testmultiplegenomes.RAST.CDS.679, Ochrobactrum_A_rhizosphaerae_MAG_01__testmultiplegenomes.RAST.CDS.4109, Ochrobactrum_A_rhizosphaerae_MAG_01__testmultiplegenomes.RAST.CDS.269, Ochrobactrum_A_rhizosphaerae_MAG_01__testmultiplegenomes.RAST.CDS.585, Ochrobactrum_A_rhizosphaerae_MAG_01__testmultiplegenomes.RAST.CDS.2540, Ochrobactrum_A_rhizosphaerae_MAG_01__testmultiplegenomes.RAST.CDS.3320, Ochrobactrum_A_rhizosphaerae_MAG_01__testmultiplegenomes.RAST.CDS.722, Ochrobactrum_A_rhizosphaerae_MAG_01__testmultiplegenomes.RAST.CDS.3321, Ochrobactrum_A_rhizosphaerae_MAG_01__testmultiplegenomes.RAST.CDS.516, Ochrobactrum_A_rhizosphaerae_MAG_01__testmultiplegenomes.RAST.CDS.1976, Ochrobactrum_A_rhizosphaerae_MAG_01__testmultiplegenomes.RAST.CDS.3638, Ochrobactrum_A_rhizosphaerae_MAG_01__testmultiplegenomes.RAST.CDS.2143, Ochrobactrum_A_rhizosphaerae_MAG_01__testmultiplegenomes.RAST.CDS.3345, Ochrobactrum_A_rhizosphaerae_MAG_01__testmultiplegenomes.RAST.CDS.3390, Ochrobactrum_A_rhizosphaerae_MAG_01__testmultiplegenomes.RAST.CDS.718, Ochrobactrum_A_rhizosphaerae_MAG_01__testmultiplegenomes.RAST.CDS.4101, Ochrobactrum_A_rhizosphaerae_MAG_01__testmultiplegenomes.RAST.CDS.2506, Ochrobactrum_A_rhizosphaerae_MAG_01__testmultiplegenomes.RAST.CDS.2546, Ochrobactrum_A_rhizosphaerae_MAG_01__testmultiplegenomes.RAST.CDS.1470, Ochrobactrum_A_rhizosphaerae_MAG_01__testmultiplegenomes.RAST.CDS.2479, Ochrobactrum_A_rhizosphaerae_MAG_01__testmultiplegenomes.RAST.CDS.4041, Ochrobactrum_A_rhizosphaerae_MAG_01__testmultiplegenomes.RAST.CDS.720, Ochrobactrum_A_rhizosphaerae_MAG_01__testmultiplegenomes.RAST.CDS.4104, Ochrobactrum_A_rhizosphaerae_MAG_01__testmultiplegenomes.RAST.CDS.1013, Ochrobactrum_A_rhizosphaerae_MAG_01__testmultiplegenomes.RAST.CDS.193, Ochrobactrum_A_rhizosphaerae_MAG_01__testmultiplegenomes.RAST.CDS.742, Ochrobactrum_A_rhizosphaerae_MAG_01__testmultiplegenomes.RAST.CDS.39, Ochrobactrum_A_rhizosphaerae_MAG_01__testmultiplegenomes.RAST.CDS.2997